One subsystem of Roseibacterium-elongatum (paromita98/RECONSTRUCTION-OF-GENOME-SCALE-METABOLIC-MODEL), a genome-scale metabolic model of Roseicyclus elongatus: 3 reactions and 1 gene.

1. Uroporphyrinogen-III carboxy-lyase, EC 4.1.1.37
   4 H+ + UroporphyrinogenIII -> 4 CO2 + CoproporphyrinogenIII  (cytosol)
   Genes: NZ_CP004372_1_606819_607844

2. coproporphyrinogen-III:S-adenosyl-L-methionine oxidoreductase(decarboxylating), EC 1.3.98.3
   2 S-Adenosyl-L-methionine + CoproporphyrinogenIII -> 2 CO2 + 2 L-Methionine + ProtoporphyrinogenIX + 2 5'-Deoxyadenosine  (cytosol)

3. Uroporphyrinogen I carboxy-lyase, EC 4.1.1.37
   4 H+ + UroporphyrinogenI -> 4 CO2 + CoproporphyrinogenI  (cytosol)
   Genes: NZ_CP004372_1_606819_607844

Subsystem: heme b biosynthesis II (oxygen-independent)